a_aceti (swaldherr/dfba-microbedesign-leuven2023): Reactions with no subsystem (part 2 of 3)
Organism: Acetobacter aceti
333 reactions and 442 genes.

113. Lysophospholipase L2 (2-acylglycerophosphoethanolamine, n-C16:0), EC 3.1.1.5
   H2O + 2-Acyl-sn-glycero-3-phosphoethanolamine (n-C16:0) ⇌ H+ + Palmitate + Glycerophosphoethanolamine  (cytosol)
   Genes: fig|435.5.peg.3012 or A0U92_13270 or fig|435.5.peg.1386 or A0U92_06010

114. Lysophospholipase L1 (2-acylglycerophosphoglycerol, n-C16:0) (periplasm), EC 3.1.1.5
   H2O + 1-Acyl-sn-glycero-3-phosphoglycerol hexadecanoyl ⇌ H+ + Palmitate + Glycerophosphoglycerol  (cytosol)
   Genes: fig|435.5.peg.3012 or A0U92_13270 or fig|435.5.peg.1386 or A0U92_06010

115. Lysophospholipase L1 (2-acylglycerophosphoethanolamine, n-C16:0) (periplasm), EC 3.1.1.5
   H2O + 1-Acyl-sn-glycero-3-phosphoethanolamine hexadecanoyl ⇌ H+ + Palmitate + Glycerophosphoethanolamine  (cytosol)
   Genes: fig|435.5.peg.3012 or A0U92_13270 or fig|435.5.peg.1386 or A0U92_06010

116. Lysophospholipase L1 (2-acylglycerophosphoethanolamine, n-C16:1) (periplasm), EC 3.1.1.5
   H2O + 1-Acyl-sn-glycero-3-phosphoethanolamine hexadec-9-enoyl ⇌ H+ + Glycerophosphoethanolamine + hexadecenoate  (cytosol)
   Genes: fig|435.5.peg.3012 or A0U92_13270 or fig|435.5.peg.1386 or A0U92_06010

117. Lysophospholipase L2 (2-acylglycerophosphoethanolamine, n-C12:0), EC 3.1.1.5
   H2O + 2-Acyl-sn-glycero-3-phosphoethanolamine dodecanoyl ⇌ H+ + Glycerophosphoethanolamine + ddca  (cytosol)
   Genes: fig|435.5.peg.3012 or A0U92_13270 or fig|435.5.peg.1386 or A0U92_06010

118. Lysophospholipase L1 (2-acylglycerophosphoethanolamine, n-C18:1) (periplasm), EC 3.1.1.5
   H2O + L-2-Lysophosphatidylethanolamine ⇌ H+ + Glycerophosphoethanolamine + octadecenoate  (cytosol)
   Genes: fig|435.5.peg.3012 or A0U92_13270 or fig|435.5.peg.1386 or A0U92_06010

119. Lysophospholipase L2 (2-acylglycerophosphoethanolamine, n-C18:1), EC 3.1.1.5
   H2O + 2-Acyl-sn-glycero-3-phosphoethanolamine octadec-11-enoyl ⇌ H+ + Glycerophosphoethanolamine + octadecenoate  (cytosol)
   Genes: fig|435.5.peg.3012 or A0U92_13270 or fig|435.5.peg.1386 or A0U92_06010

120. Lysophospholipase L2 (2-acylglycerophosphoethanolamine, n-C14:0), EC 3.1.1.5
   H2O + 2-Acyl-sn-glycero-3-phosphoethanolamine tetradecanoyl ⇌ H+ + Glycerophosphoethanolamine + Myristic acid  (cytosol)
   Genes: fig|435.5.peg.3012 or A0U92_13270 or fig|435.5.peg.1386 or A0U92_06010

121. Lysophospholipase L2 (2-acylglycerophosphoethanolamine, n-C18:0), EC 3.1.1.5
   H2O + 2-Acyl-sn-glycero-3-phosphoethanolamine (n-C18:0) ⇌ H+ + Glycerophosphoethanolamine + ocdca  (cytosol)
   Genes: fig|435.5.peg.3012 or A0U92_13270 or fig|435.5.peg.1386 or A0U92_06010

122. Lysophospholipase L1 (2-acylglycerophosphoethanolamine, n-C14:0) (periplasm), EC 3.1.1.5
   H2O + 1-Acyl-sn-glycero-3-phosphoethanolamine tetradecanoyl ⇌ H+ + Glycerophosphoethanolamine + Myristic acid  (cytosol)
   Genes: fig|435.5.peg.3012 or A0U92_13270 or fig|435.5.peg.1386 or A0U92_06010

123. Lysophospholipase L1 (2-acylglycerophosphoethanolamine, n-C12:0) (periplasm), EC 3.1.1.5
   H2O + 1-Acyl-sn-glycero-3-phosphoethanolamine dodecanoyl ⇌ H+ + Glycerophosphoethanolamine + ddca  (cytosol)
   Genes: fig|435.5.peg.3012 or A0U92_13270 or fig|435.5.peg.1386 or A0U92_06010

124. Lysophospholipase L1 (2-acylglycerophosphoethanolamine, n-C14:1) (periplasm), EC 3.1.1.5
   H2O + 1-Acyl-sn-glycero-3-phosphoethanolamine tetradec-7-enoyl ⇌ H+ + Glycerophosphoethanolamine + tetradecenoate  (cytosol)
   Genes: fig|435.5.peg.3012 or A0U92_13270 or fig|435.5.peg.1386 or A0U92_06010

125. Lysophospholipase L2 (2-acylglycerophosphoethanolamine, n-C16:1), EC 3.1.1.5
   H2O + 2-Acyl-sn-glycero-3-phosphoethanolamine hexadec-9-enoyl ⇌ H+ + Glycerophosphoethanolamine + hexadecenoate  (cytosol)
   Genes: fig|435.5.peg.3012 or A0U92_13270 or fig|435.5.peg.1386 or A0U92_06010

126. Lysophospholipase L1 (2-acylglycerophosphoglycerol, n-C16:1) (periplasm), EC 3.1.1.5
   H2O + 1-Acyl-sn-glycero-3-phosphoglycerol hexadec-9-enoyl ⇌ H+ + Glycerophosphoglycerol + hexadecenoate  (cytosol)
   Genes: fig|435.5.peg.3012 or A0U92_13270 or fig|435.5.peg.1386 or A0U92_06010

127. Lysophospholipase L2 (2-acylglycerophosphoglycerol, n-C12:0), EC 3.1.1.5
   H2O + 2-Acyl-sn-glycero-3-phosphoglycerol dodecanoyl ⇌ H+ + ddca + Glycerophosphoglycerol  (cytosol)
   Genes: fig|435.5.peg.3012 or A0U92_13270 or fig|435.5.peg.1386 or A0U92_06010

128. Lysophospholipase L1 (2-acylglycerophosphoglycerol, n-C12:0) (periplasm), EC 3.1.1.5
   H2O + 1-Acyl-sn-glycero-3-phosphoglycerol dodecanoyl ⇌ H+ + ddca + Glycerophosphoglycerol  (cytosol)
   Genes: fig|435.5.peg.3012 or A0U92_13270 or fig|435.5.peg.1386 or A0U92_06010

129. Lysophospholipase L1 (2-acylglycerophosphoglycerol, n-C18:0) (periplasm), EC 3.1.1.5
   H2O + 1-Acyl-sn-glycero-3-phosphoglycerol octadecanoyl ⇌ H+ + ocdca + Glycerophosphoglycerol  (cytosol)
   Genes: fig|435.5.peg.3012 or A0U92_13270 or fig|435.5.peg.1386 or A0U92_06010

130. Lysophospholipase L2 (2-acylglycerophosphoglycerol, n-C18:0), EC 3.1.1.5
   H2O + 2-Acyl-sn-glycero-3-phosphoglycerol octadecanoyl ⇌ H+ + ocdca + Glycerophosphoglycerol  (cytosol)
   Genes: fig|435.5.peg.3012 or A0U92_13270 or fig|435.5.peg.1386 or A0U92_06010

131. Lysophospholipase L1 (2-acylglycerophosphoglycerol, n-C14:1) (periplasm), EC 3.1.1.5
   H2O + 1-Acyl-sn-glycero-3-phosphoglycerol tetradec-7-enoyl ⇌ H+ + Glycerophosphoglycerol + tetradecenoate  (cytosol)
   Genes: fig|435.5.peg.3012 or A0U92_13270 or fig|435.5.peg.1386 or A0U92_06010

132. Lysophospholipase L2 (2-acylglycerophosphoglycerol, n-C14:0), EC 3.1.1.5
   H2O + 2-Acyl-sn-glycero-3-phosphoglycerol tetradecanoyl ⇌ H+ + Glycerophosphoglycerol + Myristic acid  (cytosol)
   Genes: fig|435.5.peg.3012 or A0U92_13270 or fig|435.5.peg.1386 or A0U92_06010

133. Lysophospholipase L2 (2-acylglycerophosphoglycerol, n-C18:1), EC 3.1.1.5
   H2O + 2-Acyl-sn-glycero-3-phosphoglycerol octadec-11-enoyl ⇌ H+ + Glycerophosphoglycerol + octadecenoate  (cytosol)
   Genes: fig|435.5.peg.3012 or A0U92_13270 or fig|435.5.peg.1386 or A0U92_06010

134. Lysophospholipase L1 (2-acylglycerophosphoglycerol, n-C14:0) (periplasm), EC 3.1.1.5
   H2O + 1-Acyl-sn-glycero-3-phosphoglycerol tetradecanoyl ⇌ H+ + Glycerophosphoglycerol + Myristic acid  (cytosol)
   Genes: fig|435.5.peg.3012 or A0U92_13270 or fig|435.5.peg.1386 or A0U92_06010

135. Lysophospholipase L1 (2-acylglycerophosphoglycerol, n-C18:1) (periplasm), EC 3.1.1.5
   H2O + 1-Acyl-sn-glycero-3-phosphoglycerol octadec-11-enoyl ⇌ H+ + Glycerophosphoglycerol + octadecenoate  (cytosol)
   Genes: fig|435.5.peg.3012 or A0U92_13270 or fig|435.5.peg.1386 or A0U92_06010

136. Lysophospholipase L2 (2-acylglycerophosphoglycerol, n-C16:1), EC 3.1.1.5
   H2O + 2-Acyl-sn-glycero-3-phosphoglycerol hexadec-9-enoyl ⇌ H+ + Glycerophosphoglycerol + hexadecenoate  (cytosol)
   Genes: fig|435.5.peg.3012 or A0U92_13270 or fig|435.5.peg.1386 or A0U92_06010

137. Lysophospholipase L1 (2-acylglycerophosphotidate, n-C16:1) (periplasm), EC 3.1.1.5
   H2O + 1-hexadec-9-enoyl-sn-glycerol 3-phosphate ⇌ 2 H+ + Glycerol-3-phosphate + hexadecenoate  (cytosol)
   Genes: fig|435.5.peg.3012 or A0U92_13270 or fig|435.5.peg.1386 or A0U92_06010

138. glycerol-3-phosphate acyltransferase (C16:1), EC 2.3.1.15
   2 H+ + Glycerol-3-phosphate + Hexadecenoyl-ACP → ACP + 1-hexadec-9-enoyl-sn-glycerol 3-phosphate  (cytosol)
   Genes: (fig|435.5.peg.2130 or A0U92_09335) and (fig|435.5.peg.3203 or A0U92_14080)

139. glycerol-3-phosphate acyltransferase (C16:0), EC 2.3.1.15
   2 H+ + Glycerol-3-phosphate + Palmitoyl-ACP → ACP + 1-hexadecanoyl-sn-glycerol 3-phosphate  (cytosol)
   Genes: ((fig|435.5.peg.2130 or A0U92_09335) and (fig|435.5.peg.3203 or A0U92_14080)) or fig|435.5.peg.1453 or A0U92_06295 or fig|435.5.peg.3765 or A0U92_16550

140. palmitoyl-1-acylglycerol-3-phosphate O-acyltransferase, EC 2.3.1.51
   Palmitoyl-CoA + 1-hexadecanoyl-sn-glycerol 3-phosphate → CoA + 1,2-dihexadecanoyl-sn-glycerol 3-phosphate  (cytosol)
   Genes: fig|435.5.peg.2175 or A0U92_09555 or fig|435.5.peg.1093 or A0U92_04770

141. Phosphatidylglycerol synthase (n-C12:0), EC 2.7.8.5
   Glycerol-3-phosphate + CDP-1,2-didodecanoylglycerol ⇌ CMP + Phosphatidylglycerophosphate didodecanoyl  (cytosol)
   Genes: fig|435.5.peg.3007 or A0U92_13245

142. Phosphatidylglycerol synthase (n-C16:1), EC 2.7.8.5
   Glycerol-3-phosphate + CDP-1,2-dihexadec-9-enoylglycerol ⇌ CMP + Phosphatidylglycerophosphate dihexadec-9-enoyl  (cytosol)
   Genes: fig|435.5.peg.3007 or A0U92_13245

143. 1-octadecanoyl-sn-glycerol 3-phosphate O-acyltransferase (n-C18:0), EC 2.3.1.51
   2 H+ + Octadecanoyl-ACP + 1-octadecanoyl-sn-glycerol 3-phosphate → ACP + 1,2-dioctadecanoyl-sn-glycerol 3-phosphate  (cytosol)
   Genes: fig|435.5.peg.2175 or A0U92_09555 or fig|435.5.peg.1093 or A0U92_04770

144. CDP-diacylglycerol synthetase (n-C12:0), EC 2.7.7.41
   CTP + 1,2-didodecanoyl-sn-glycerol 3-phosphate → PPi + H+ + CDP-1,2-didodecanoylglycerol  (cytosol)
   Genes: fig|435.5.peg.2767 or A0U92_12185

145. Phosphatidylserine syntase (n-C12:0), EC 2.7.8.8
   L-Serine + CDP-1,2-didodecanoylglycerol → CMP + 2 H+ + phosphatidylserine didodecanoyl  (cytosol)
   Genes: fig|435.5.peg.1091 or A0U92_04760

146. Phosphatidylserine decarboxylase (n-C12:0), EC 4.1.1.65
   2 H+ + phosphatidylserine didodecanoyl → CO2 + phosphatidylethanolamine didodecanoyl  (cytosol)
   Genes: fig|435.5.peg.1092 or A0U92_04765

147. CDP-diacylglycerol synthetase (n-C16:1), EC 2.7.7.41
   CTP + 1,2-dihexadec-9-enoyl-sn-glycerol 3-phosphate → PPi + H+ + CDP-1,2-dihexadec-9-enoylglycerol  (cytosol)
   Genes: fig|435.5.peg.2767 or A0U92_12185

148. Phosphatidylserine syntase (n-C16:1), EC 2.7.8.8
   L-Serine + CDP-1,2-dihexadec-9-enoylglycerol → CMP + 2 H+ + phosphatidylserine dihexadec-9-enoyl  (cytosol)
   Genes: fig|435.5.peg.1091 or A0U92_04760

149. Phosphatidylserine decarboxylase (n-C16:1), EC 4.1.1.65
   2 H+ + phosphatidylserine dihexadec-9-enoyl → CO2 + phosphatidylethanolamine dihexadec-9enoyl  (cytosol)
   Genes: fig|435.5.peg.1092 or A0U92_04765

150. DNA replication
   → DNA replication  (cytosol)
   Genes: fig|435.5.peg.3544 or A0U92_15610 or ((fig|435.5.peg.2128 or A0U92_09325) and (fig|435.5.peg.2196 or A0U92_09640) and (fig|435.5.peg.907 or A0U92_03955) and (fig|435.5.peg.2717 or A0U92_11965) and (fig|435.5.peg.1075 or A0U92_04685) and (fig|435.5.peg.71 or A0U92_00310) and (fig|435.5.peg.1084 or A0U92_04725) and (fig|435.5.peg.2193 or A0U92_09625) and (fig|435.5.peg.1201 or A0U92_05240) and (fig|435.5.peg.1267 or A0U92_05535) and (fig|435.5.peg.65 or A0U92_00280) and (fig|435.5.peg.2831 or A0U92_12480) and (fig|435.5.peg.70 or A0U92_00305) and (fig|435.5.peg.1594 or A0U92_06930) and (fig|435.5.peg.2195 or A0U92_09635) and (fig|435.5.peg.2018 or A0U92_08835) and (fig|435.5.peg.1892 or A0U92_08255) and (fig|435.5.peg.2117 or A0U92_09280) and (fig|435.5.peg.2269 or A0U92_09965)) or fig|435.5.peg.1788 or A0U92_07755

151. aminopeptidase, EC 3.4.13.18
   H2O + gly-asp-L ⇌ Glycine + L-Aspartate  (cytosol)
   Genes: fig|435.5.peg.2272 or A0U92_09980 or fig|435.5.peg.2735 or A0U92_12050 or fig|435.5.peg.3545 or A0U92_15615

152. Gly-Phe aminopeptidase, EC 3.4.11.2
   H2O + Gly-Phe ⇌ Glycine + L-Phenylalanine  (cytosol)
   Genes: fig|435.5.peg.2272 or A0U92_09980 or fig|435.5.peg.2735 or A0U92_12050 or fig|435.5.peg.3545 or A0U92_15615

153. aminopeptidase, EC 3.4.13.18
   H2O + L-alanylglycine ⇌ Glycine + L-Alanine  (cytosol)
   Genes: fig|435.5.peg.2272 or A0U92_09980 or fig|435.5.peg.2735 or A0U92_12050 or fig|435.5.peg.3545 or A0U92_15615

154. Gly-Try aminopeptidase, EC 3.4.11.2
   H2O + Gly-Tyr ⇌ Glycine + L-Tyrosine  (cytosol)
   Genes: fig|435.5.peg.2272 or A0U92_09980 or fig|435.5.peg.2735 or A0U92_12050 or fig|435.5.peg.3545 or A0U92_15615

155. aminopeptidase, EC 3.4.13.18
   H2O + Gly-Gln ⇌ Glycine + L-Glutamine  (cytosol)
   Genes: fig|435.5.peg.2272 or A0U92_09980 or fig|435.5.peg.2735 or A0U92_12050 or fig|435.5.peg.3545 or A0U92_15615

156. Gly-Cys aminopeptidase, EC 3.4.11.2
   H2O + Gly-Cys ⇌ Glycine + L-Cysteine  (cytosol)
   Genes: fig|435.5.peg.2272 or A0U92_09980 or fig|435.5.peg.2735 or A0U92_12050 or fig|435.5.peg.3545 or A0U92_15615

157. methionyl aminopeptidase
   H2O + gly-glu-L ⇌ L-Glutamate + Glycine  (cytosol)
   Genes: fig|435.5.peg.2272 or A0U92_09980 or fig|435.5.peg.2735 or A0U92_12050 or fig|435.5.peg.3545 or A0U92_15615

158. 10-Formyltetrahydrofolate:L-glutamate ligase (ADP-forming), EC 6.3.2.12, 6.3.2.17
   ATP + L-Glutamate + 10-Formyltetrahydrofolate → ADP + Phosphate + H+ + 10-Formyl-THF-L-glutamate  (cytosol)
   Genes: (fig|435.5.peg.350 or A0U92_01515) and (fig|435.5.peg.350 or A0U92_01515)

159. methionyl aminopeptidase
   H2O + ala-L-glu-L ⇌ L-Glutamate + L-Alanine  (cytosol)
   Genes: fig|435.5.peg.2272 or A0U92_09980 or fig|435.5.peg.2735 or A0U92_12050 or fig|435.5.peg.3545 or A0U92_15615

160. gamma-glutamyltranspeptidase family protein, EC 2.3.2.2
   L-Glutamate + H+ + L-3-Cyanoalanine → H2O + CO2 + gamma-Glutamyl-3-aminopropiononitrile  (cytosol)
   Genes: fig|435.5.peg.2576 or A0U92_11340 or fig|435.5.peg.2273 or A0U92_09990 or fig|435.5.peg.533 or A0U92_02285 or fig|435.5.peg.2456 or A0U92_10790

161. methionyl aminopeptidase
   H2O + ala-L-Thr-L ⇌ L-Alanine + L-Threonine  (cytosol)
   Genes: fig|435.5.peg.2272 or A0U92_09980 or fig|435.5.peg.2735 or A0U92_12050 or fig|435.5.peg.3545 or A0U92_15615

162. aminopeptidase, EC 3.4.13.18
   H2O + Ala-Gln ⇌ L-Alanine + L-Glutamine  (cytosol)
   Genes: fig|435.5.peg.2272 or A0U92_09980 or fig|435.5.peg.2735 or A0U92_12050 or fig|435.5.peg.3545 or A0U92_15615

163. aminopeptidase, EC 3.4.13.18
   H2O + ala-L-asp-L ⇌ L-Alanine + L-Aspartate  (cytosol)
   Genes: fig|435.5.peg.2272 or A0U92_09980 or fig|435.5.peg.2735 or A0U92_12050 or fig|435.5.peg.3545 or A0U92_15615

164. aminopeptidase, EC 3.4.13.18
   H2O + Ala-His ⇌ L-Alanine + L-Histidine  (cytosol)
   Genes: fig|435.5.peg.2272 or A0U92_09980 or fig|435.5.peg.2735 or A0U92_12050 or fig|435.5.peg.3545 or A0U92_15615

165. methionyl aminopeptidase
   H2O + H+ + met-L-ala-L ⇌ L-Alanine + L-Methionine  (cytosol)
   Genes: fig|435.5.peg.2272 or A0U92_09980 or fig|435.5.peg.2735 or A0U92_12050 or fig|435.5.peg.3545 or A0U92_15615

166. UDP-N-acetylmuramate-alanine ligase
   ATP + L-Alanine + UDP-MurNAc → H2O + ADP + Phosphate + UDP-N-acetylmuramoyl-L-alanine  (cytosol)

167. aminopeptidase, EC 3.4.13.18
   H2O + Gly-Met ⇌ Glycine + L-Methionine  (cytosol)
   Genes: fig|435.5.peg.2272 or A0U92_09980 or fig|435.5.peg.2735 or A0U92_12050 or fig|435.5.peg.3545 or A0U92_15615

168. Gly-Leu aminopeptidase, EC 3.4.11.2
   H2O + Gly-Leu ⇌ Glycine + L-Leucine  (cytosol)
   Genes: fig|435.5.peg.2272 or A0U92_09980 or fig|435.5.peg.2735 or A0U92_12050 or fig|435.5.peg.3545 or A0U92_15615

169. methionyl aminopeptidase
   H2O + gly-asn-L ⇌ Glycine + L-Asparagine  (cytosol)
   Genes: fig|435.5.peg.2272 or A0U92_09980 or fig|435.5.peg.2735 or A0U92_12050 or fig|435.5.peg.3545 or A0U92_15615

170. Hydrogenobyrinate  <=> Hydrogenobyrinate a,c diamide
   H2O + 2 ATP + 2 L-Glutamine + Hydrogenobyrinate → 2 ADP + PPi + 2 L-Glutamate + H+ + Hydrogenobyrinate diamide  (cytosol)
   Genes: fig|435.5.peg.168 or A0U92_00710

171. Sulfate adenyltransferase
   H2O + ATP + GTP + Sulfate → Phosphate + PPi + GDP + H+ + APS  (cytosol)
   Genes: (fig|435.5.peg.1806 or A0U92_07850) and (fig|435.5.peg.1807 or A0U92_07855)

172. AMP,sulfite:thioredoxin-disulfide oxidoreductase(adenosine-5'-phosphosulfate-forming), EC 1.8.4.10
   APS + trdrd → AMP + H+ + Sulfite + trdox  (cytosol)
   Genes: (fig|435.5.peg.1808 or A0U92_07860) and (fig|435.5.peg.1808 or A0U92_07860)

173. phosphoadenylyl-sulfate reductase (glutaredoxin), EC 1.8.4.8
   3-phosphoadenylylsulfate + glutaredoxin (reduced) ⇌ Adenosine 3-5-bisphosphate + H+ + Sulfite + glutaredoxin (oxidized)  (cytosol)
   Genes: fig|435.5.peg.1850 or A0U92_08060

174. Adenosine 3',5'-bisphosphate 3'-phosphohydrolase, EC 3.1.3.7
   H2O + Adenosine 3-5-bisphosphate → Phosphate + AMP  (cytosol)
   Genes: fig|435.5.peg.3548 or A0U92_15630

175. ribonucleoside-diphosphate reductase (ADP) (glutaredoxin)
   ADP + glutaredoxin (reduced) ⇌ H2O + dADP + glutaredoxin (oxidized)  (cytosol)
   Genes: fig|435.5.peg.1850 or A0U92_08060

176. guanylate kinase (GMP:dATP)
   H+ + dATP + GMP ⇌ GDP + dADP  (cytosol)
   Genes: fig|435.5.peg.247 or A0U92_01060

177. ribonucleoside-diphosphate reductase (CDP) (glutaredoxin)
   CDP + glutaredoxin (reduced) ⇌ H2O + dCDP + glutaredoxin (oxidized)  (cytosol)
   Genes: fig|435.5.peg.1850 or A0U92_08060

178. ribonucleoside-diphosphate reductase (UDP) (glutaredoxin)
   UDP + glutaredoxin (reduced) ⇌ H2O + dUDP + glutaredoxin (oxidized)  (cytosol)
   Genes: fig|435.5.peg.1850 or A0U92_08060

179. peptide-methionine:thioredoxin-disulfide S-oxidoreductase, EC 1.8.4.12
   H2O + trdox + Peptide-L-methionine ⇌ trdrd + Peptide-L-methionine (R)-S-oxide  (cytosol)
   Genes: fig|435.5.peg.3468 or A0U92_15260 or fig|435.5.peg.1862 or A0U92_08120

180. O3-acetyl-L-serine:thiosulfate 2-amino-2-carboxyethyltransferase (reducing, L-cysteine-forming), EC 2.5.1.47, 2.5.1.49
   H2S2O3 + O-Acetyl-L-serine + trdrd → Acetate + H+ + Sulfite + L-Cysteine + trdox  (cytosol)
   Genes: fig|435.5.peg.1847 or A0U92_08040 or fig|435.5.peg.2122 or A0U92_09300

181. hydrogen peroxide reductase (thioredoxin), EC 1.11.1.-
   H2O2 + trdrd → 2 H2O + trdox  (cytosol)
   Genes: fig|435.5.peg.3318 or A0U92_14570

182. succinate dehyrdogenase
   FADH2 + Ubiquinone-8 → FAD + H+ + Ubiquinol-8  (cytosol)
   Genes: ((fig|435.5.peg.754 or fig|435.5.peg.3044 or A0U92_13420) and (fig|435.5.peg.3045 or A0U92_13425)) or fig|435.5.peg.3043 or A0U92_13415 or fig|435.5.peg.3042 or A0U92_13410

183. Methyltransferase, EC 2.1.1.-
   S-Adenosyl-L-methionine + Tetrahydropteroyltri-L-glutamate → S-Adenosyl-homocysteine + H+ + 5-Methyltetrahydropteroyltri-L-glutamate  (cytosol)
   Genes: fig|435.5.peg.244 or A0U92_01045

184. 6-methyl-trans-oct-2-enoyl-ACP:NAD+ oxidoreductase (A-specific), EC 1.3.1.0
   NADH + H+ + 6-methyl-trans-oct-2-enoyl-ACP → NAD + 6-methyl-octanoyl-ACP  (cytosol)
   Genes: fig|435.5.peg.1256 or A0U92_05480

185. FMNH2-dependent monooxygenase (sulfoacetate)
   O2 + FMNH2 + Sulfoacetate → H2O + Glyoxalate + FMN + H+ + Sulfite  (cytosol)
   Genes: fig|435.5.peg.930 or A0U92_04070 or fig|435.5.peg.736 or A0U92_03195

186. aldehyde dehydrogenase (glyoxylate, NAD)
   H2O + NAD + Glyoxalate ⇌ NADH + 2 H+ + Oxalate  (cytosol)
   Genes: fig|435.5.peg.620 or A0U92_02670 or fig|435.5.peg.2820 or A0U92_12420 or fig|435.5.peg.3154 or A0U92_13855 or fig|435.5.peg.2833 or A0U92_12485

187. RXN-13329
   NH3 + Glyoxalate → H2O + Iminoglycine  (cytosol)

188. 12-methyl-trans-tetra-dec-2-enoyl-ACP:NAD+ oxidoreductase (A-specific), EC 1.3.1.0
   NADH + H+ + 12-methyl-trans-tetra-dec-2-enoyl-ACP → NAD + 12-methyl-tetra-decanoyl-ACP  (cytosol)
   Genes: fig|435.5.peg.1256 or A0U92_05480

189. 2C-methyl-D-erythritol 2,4 cyclodiphosphate dehydratase
   NADH + H+ + 2-C-methyl-D-erythritol2-4-cyclodiphosphate → H2O + NAD + 1-Hydroxy-2-methyl-2-butenyl 4-diphosphate  (cytosol)
   Genes: fig|435.5.peg.1214 or A0U92_05295

190. 13-methyl-3-oxo-tetra-decanoyl-ACP:NADP+ oxidoreductase, EC 1.1.1.0
   NADPH + H+ + 13-methyl-3-oxo-tetra-decanoyl-ACP ⇌ NADP + 13-methyl-3-hydroxy-tetra-decanoyl-ACP  (cytosol)
   Genes: fig|435.5.peg.1783 or A0U92_07730 or fig|435.5.peg.3159 or A0U92_13880 or fig|435.5.peg.3589 or A0U92_15805 or fig|435.5.peg.2297 or A0U92_10110 or fig|435.5.peg.3463 or A0U92_15235 or fig|435.5.peg.2504 or A0U92_11005 or fig|435.5.peg.3157 or A0U92_13870 or fig|435.5.peg.1452 or A0U92_06290

191. arsenate reductase
   2 GSH + H+ + Arsenate ⇌ H2O + Oxidized glutathione + Arsenite  (cytosol)
   Genes: fig|435.5.peg.1408 or A0U92_06100 or fig|435.5.peg.1850 or A0U92_08060

192. ATP:L-selenomethione S-adenosyltransferase, EC 2.5.1.6
   H2O + ATP + Selenomethionine → Phosphate + PPi + H+ + Se-Adenosylselenomethionine  (cytosol)
   Genes: fig|435.5.peg.946 or A0U92_04145

193. (S)-Malate:oxygen oxidoreductase, EC 1.1.3.3
   O2 + L-Malate → H2O2 + Oxaloacetate  (cytosol)
   Genes: fig|435.5.peg.1433 or A0U92_06205

194. 8-methyl-3-oxo-nonanoyl-ACP:NADP+ oxidoreductase, EC 1.1.1.0
   NADPH + H+ + 8-methyl-3-oxo-nonanoyl-ACP ⇌ NADP + 8-methyl-3-hydroxy-nonanoyl-ACP  (cytosol)
   Genes: fig|435.5.peg.1783 or A0U92_07730 or fig|435.5.peg.3159 or A0U92_13880 or fig|435.5.peg.3589 or A0U92_15805 or fig|435.5.peg.2297 or A0U92_10110 or fig|435.5.peg.3463 or A0U92_15235 or fig|435.5.peg.2504 or A0U92_11005 or fig|435.5.peg.3157 or A0U92_13870 or fig|435.5.peg.1452 or A0U92_06290

195. NAD kinase (dTTP), EC 2.7.1.23
   NAD + TTP → NADP + H+ + dTDP  (cytosol)
   Genes: fig|435.5.peg.859 or A0U92_03735

196. palmitoyl-lipoteichoic acid synthesis (n=24), linked, N-acetylglucosamine substituted, EC 2.7.8.-
   24 UDP-N-acetylglucosamine + Palmitoyllipoteichoic acid (n=24), linked, unsubstituted ⇌ 24 UDP + Palmitoyllipoteichoic acid (n=24), linked, N-acetyl-D-glucosamine  (cytosol)
   Genes: fig|435.5.peg.2730 or A0U92_12030

197. methionyl aminopeptidase
   H2O + gly-pro-L → Glycine + L-Proline  (cytosol)
   Genes: fig|435.5.peg.2272 or A0U92_09980 or fig|435.5.peg.2735 or A0U92_12050 or fig|435.5.peg.3545 or A0U92_15615

198. (S)-2-methylbutanoyl-CoA:oxygen 2,3-oxidoreductase, EC 1.3.99.2
   O2 + 2 2-Methylbutyryl-CoA → 2 H2O + 2 Tiglyl-CoA  (cytosol)
   Genes: fig|435.5.peg.747 or A0U92_03245 or fig|435.5.peg.2516 or A0U92_11055

199. anteisopentadecanoyl-lipoteichoic acid synthesis (n=24), linked, N-acetylglucosamine substituted, EC 2.7.8.-
   24 UDP-N-acetylglucosamine + Anteisopentadecanoyllipoteichoic acid (n=24), linked, unsubstituted ⇌ 24 UDP + Anteisopentadecanoyllipoteichoic acid (n=24), linked, N-acetyl-D-glucosamine  (cytosol)
   Genes: fig|435.5.peg.2730 or A0U92_12030

200. 8-methyl-trans-dec-2-enoyl-ACP:NAD+ oxidoreductase (A-specific), EC 1.3.1.0
   NADH + H+ + 8-methyl-trans-dec-2-enoyl-ACP → NAD + 8-methyl-decanoyl-ACP  (cytosol)
   Genes: fig|435.5.peg.1256 or A0U92_05480

201. FMN-dependent monooxygenase (hexanesulfonate)
   O2 + FMNH2 + hexanesulfonate → H2O + FMN + H+ + Sulfite + hexanal  (cytosol)
   Genes: fig|435.5.peg.930 or A0U92_04070 or fig|435.5.peg.736 or A0U92_03195

202. 14-methyl-trans-pentadec-2-enoyl-ACP:NAD+ oxidoreductase (A-specific), EC 1.3.1.0
   NADH + H+ + 14-methyl-trans-pentadec-2-enoyl-ACP → NAD + 14-methyl-pentadecanoyl-ACP  (cytosol)
   Genes: fig|435.5.peg.1256 or A0U92_05480

203. 4-methyl-3-oxo-pentanoyl-ACP:NADP+ oxidoreductase, EC 1.1.1.0
   NADPH + H+ + 4-methyl-3-oxo-pentanoyl-ACP ⇌ NADP + 4-methyl-3-hydroxy-pentanoyl-ACP  (cytosol)
   Genes: fig|435.5.peg.1783 or A0U92_07730 or fig|435.5.peg.3159 or A0U92_13880 or fig|435.5.peg.3589 or A0U92_15805 or fig|435.5.peg.2297 or A0U92_10110 or fig|435.5.peg.3463 or A0U92_15235 or fig|435.5.peg.2504 or A0U92_11005 or fig|435.5.peg.3157 or A0U92_13870 or fig|435.5.peg.1452 or A0U92_06290

204. 13-methyl-trans-tetra-dec-2-enoyl-ACP:NAD+ oxidoreductase (A-specific), EC 1.3.1.0
   NADH + H+ + 13-methyl-trans-tetra-dec-2-enoyl-ACP → NAD + 13-methyl-tetra-decanoyl-ACP  (cytosol)
   Genes: fig|435.5.peg.1256 or A0U92_05480

205. 10-methyl-3-oxo-undecanoyl-ACP:NADP+ oxidoreductase, EC 1.1.1.0
   NADPH + H+ + 10-methyl-3-oxo-undecanoyl-ACP ⇌ NADP + 10-methyl-3-hydroxy-undecanoyl-ACP  (cytosol)
   Genes: fig|435.5.peg.1783 or A0U92_07730 or fig|435.5.peg.3159 or A0U92_13880 or fig|435.5.peg.3589 or A0U92_15805 or fig|435.5.peg.2297 or A0U92_10110 or fig|435.5.peg.3463 or A0U92_15235 or fig|435.5.peg.2504 or A0U92_11005 or fig|435.5.peg.3157 or A0U92_13870 or fig|435.5.peg.1452 or A0U92_06290

206. 5-methyl-3-oxo-hexanoyl-ACP:NADP+ oxidoreductase, EC 1.1.1.0
   NADPH + H+ + 5-methyl-3-oxo-hexanoyl-ACP ⇌ NADP + 5-methyl-3-hydroxy-hexanoyl-ACP  (cytosol)
   Genes: fig|435.5.peg.1783 or A0U92_07730 or fig|435.5.peg.3159 or A0U92_13880 or fig|435.5.peg.3589 or A0U92_15805 or fig|435.5.peg.2297 or A0U92_10110 or fig|435.5.peg.3463 or A0U92_15235 or fig|435.5.peg.2504 or A0U92_11005 or fig|435.5.peg.3157 or A0U92_13870 or fig|435.5.peg.1452 or A0U92_06290

207. 5-methyl-3-hydroxy-hexanoyl-ACP hydro-lyase, EC 4.2.1.0
   5-methyl-3-hydroxy-hexanoyl-ACP ⇌ H2O + 5-methyl-trans-hex-2-enoyl-ACP  (cytosol)
   Genes: fig|435.5.peg.2760 or A0U92_12155

208. 5-methyl-trans-hex-2-enoyl-ACP:NAD+ oxidoreductase (A-specific), EC 1.3.1.0
   NADH + H+ + 5-methyl-trans-hex-2-enoyl-ACP → NAD + 5-methyl-hexanoyl-ACP  (cytosol)
   Genes: fig|435.5.peg.1256 or A0U92_05480

209. Undecaprenyl-diphospho-N-acetylmuramoyl-(N-acetylglucosamine)-, EC 6.3.1.2
   ATP + NH3 + Undecaprenyl-diphospho-N-acetylmuramoyl-(N-acetylglucosamine)-L-alanyl-D-glutamyl-L-lysyl-D-alanyl-D-alanine → ADP + Phosphate + H+ + Undecaprenyl-diphospho-N-acetylmuramoyl-(N-acetylglucosamine)-L-alanyl-D-glutaminyl-L-lysyl-D-alanyl-D-alanine  (cytosol)
   Genes: fig|435.5.peg.554 or A0U92_02370 or fig|435.5.peg.2574 or A0U92_11330

210. 10-methyl-trans-undec-2-enoyl-ACP:NAD+ oxidoreductase (A-specific), EC 1.3.1.0
   NADH + H+ + 10-methyl-trans-undec-2-enoyl-ACP → NAD + 10-methyl-undecanoyl-ACP  (cytosol)
   Genes: fig|435.5.peg.1256 or A0U92_05480

211. 6-methyl-trans-hept-2-enoyl-ACP:NAD+ oxidoreductase (A-specific), EC 1.3.1.0
   NADH + H+ + 6-methyl-trans-hept-2-enoyl-ACP → NAD + 6-methyl-heptanoyl-ACP  (cytosol)
   Genes: fig|435.5.peg.1256 or A0U92_05480

212. RNA transcription
   → RNA transcription  (cytosol)
   Genes: (fig|435.5.peg.191 or A0U92_00810 or fig|435.5.peg.193 or A0U92_00815) and (fig|435.5.peg.2753 or A0U92_12125) and (fig|435.5.peg.2772 or A0U92_12210) and (fig|435.5.peg.1202 or A0U92_05245) and (fig|435.5.peg.1526 or A0U92_06640) and (fig|435.5.peg.225 or A0U92_00960) and (fig|435.5.peg.191 or A0U92_00810 or fig|435.5.peg.193 or A0U92_00815) and (fig|435.5.peg.2241 or A0U92_09840) and (fig|435.5.peg.392 or A0U92_01710)

213. 3-hydroxyacyl-[acyl-carrier-protein] dehydratase (n-C12:1), EC 4.2.1.61
   (R)-3-hydroxy-cis-dodec-5-enoyl-[acyl-carrier protein] ⇌ H2O + trans-3-cis-5-dodecenoyl-[acyl-carrier protein]  (cytosol)
   Genes: fig|435.5.peg.2760 or A0U92_12155

214. murein D,D-carboxypeptidase (murein5p4p) (periplasm), EC 3.4.16.4
   H2O + two linked disacharide pentapeptide and tetrapeptide murein units (uncrosslinked, middle of chain) ⇌ D-Alanine + two linked disacharide tetrapeptide murein units (uncrosslinked, middle of chain)  (cytosol)
   Genes: fig|435.5.peg.1894 or A0U92_08265 or fig|435.5.peg.2160 or A0U92_09485

215. D-Amino acid dehydrogenase, EC 1.4.99.1
   H2O + FAD + H+ + D-Alanine ⇌ NH3 + Pyruvate + FADH2  (cytosol)
   Genes: fig|435.5.peg.3767 or A0U92_16560 or fig|435.5.peg.3340 or A0U92_14660 or fig|435.5.peg.618 or A0U92_02660

216. UTP:pyruvate 2-O-phosphotransferase, EC 2.7.1.40
   Pyruvate + UTP → UDP + Phosphoenolpyruvate + H+  (cytosol)
   Genes: fig|435.5.peg.290 or A0U92_01245

217. CTP:pyruvate 2-O-phosphotransferase, EC 2.7.1.40
   Pyruvate + CTP → Phosphoenolpyruvate + H+ + CDP  (cytosol)
   Genes: fig|435.5.peg.290 or A0U92_01245

218. murein D,D-carboxypeptidase (murein5px4p) (periplasm), EC 3.4.16.4
   H2O + two disacharide linked murein units, pentapeptide crosslinked tetrapeptide (A2pm->D-ala) (middle of chain) ⇌ D-Alanine + two disacharide linked murein units, tetrapeptide corsslinked tetrapeptide (A2pm->D-ala) (middle of chain)  (cytosol)
   Genes: fig|435.5.peg.1894 or A0U92_08265 or fig|435.5.peg.2160 or A0U92_09485

219. murein D,D-endopeptidase (murein4px4p) (periplasm)
   H2O + two disacharide linked murein units, tetrapeptide corsslinked tetrapeptide (A2pm->D-ala) (middle of chain) ⇌ two linked disacharide tetrapeptide murein units (uncrosslinked, middle of chain)  (cytosol)
   Genes: fig|435.5.peg.1894 or A0U92_08265 or fig|435.5.peg.2160 or A0U92_09485

220. Ferrocytochrome-c:oxygen oxidoreductase, EC 1.7.2.1, 1.9.3.1
   O2 + 4 H+ + 4 Cytochrome c2+ → 2 H2O + 4 Cytochrome c3+  (cytosol)
   Genes: fig|435.5.peg.2682 or A0U92_11805

221. Ferrocytochrome-c:hydrogen-peroxide oxidoreductase, EC 1.11.1.5
   H2O2 + 2 H+ + 2 Cytochrome c2+ ⇌ 2 H2O + 2 Cytochrome c3+  (cytosol)
   Genes: fig|435.5.peg.1567 or A0U92_06800

222. 7-methyl-3-oxo-octanoyl-ACP:NADP+ oxidoreductase, EC 1.1.1.0
   NADPH + H+ + 7-methyl-3-oxo-octanoyl-ACP ⇌ NADP + 7-methyl-3-hydroxy-octanoyl-ACP  (cytosol)
   Genes: fig|435.5.peg.1783 or A0U92_07730 or fig|435.5.peg.3159 or A0U92_13880 or fig|435.5.peg.3589 or A0U92_15805 or fig|435.5.peg.2297 or A0U92_10110 or fig|435.5.peg.3463 or A0U92_15235 or fig|435.5.peg.2504 or A0U92_11005 or fig|435.5.peg.3157 or A0U92_13870 or fig|435.5.peg.1452 or A0U92_06290

223. 7-methyl-3-hydroxy-octanoyl-ACP hydro-lyase, EC 4.2.1.0
   7-methyl-3-hydroxy-octanoyl-ACP ⇌ H2O + 7-methyl-trans-oct-2-enoyl-ACP  (cytosol)
   Genes: fig|435.5.peg.2760 or A0U92_12155

224. 7-methyl-trans-oct-2-enoyl-ACP:NAD+ oxidoreductase (A-specific), EC 1.3.1.0
   NADH + H+ + 7-methyl-trans-oct-2-enoyl-ACP → NAD + 7-methyl-octanoyl-ACP  (cytosol)
   Genes: fig|435.5.peg.1256 or A0U92_05480